glycine biosynthesis II in an organism or community that the file does not name
Subsystem of C_symbiosum (DriesClose/Validation-PaRMMoSaHN), a genome-scale metabolic model of an organism or community that the file does not name. It holds 10 reactions and 4 genes.

1. pyruvate:NAD+ 2-oxidoreductase (CoA-acetylating), EC 1.8.1.4, 1.6.4.3
   Pyruvate + NAD + CoA => CO2 + NADH + Acetyl-CoA  (cytosol)
   Genes: NOEMGP_03850 or NOEMGP_05915

2. glycine synthase, EC 1.4.4.2
   NAD + Glycine + Tetrahydrofolate => CO2 + NH3 + NADH + 5-10-Methylenetetrahydrofolate  (cytosol)
   Genes: (NOEMGP_16120 and NOEMGP_16125) or NOEMGP_03850 or NOEMGP_05915

3. Dihydrolipoamide:NAD+ oxidoreductase, EC 1.8.1.4, 1.6.4.3
   NAD + Dihydrolipoamide <=> H+ + NADH + Lipoamide  (cytosol)
   Genes: NOEMGP_03850 or NOEMGP_05915

4. 2-oxoadipate dehydrogenase complex, EC 1.8.1.4, 1.6.4.3
   H+ + NAD + CoA + 2-Oxoadipate => CO2 + NADH + Glutaryl-CoA  (cytosol)
   Genes: NOEMGP_03850 or NOEMGP_05915

5. S-Aminomethyldihydrolipoylprotein:(6S)-tetrahydrofolate aminomethyltransferase (ammonia-forming), EC 2.1.2.10
   H2O + 5-10-Methenyltetrahydrofolate <=> H+ + 5-Formyltetrahydrofolate  (cytosol)

6. 2-Oxoglutarate dehydrogenase complex, EC 1.8.1.4, 1.6.4.3
   NAD + 2-Oxoglutarate + CoA => CO2 + NADH + Succinyl-CoA  (cytosol)
   Genes: NOEMGP_03850 or NOEMGP_05915

7. enzyme N6-(dihydrolipoyl)lysine:NAD+ oxidoreductase, EC 1.8.1.4, 1.6.4.3
   NAD + Dihydrolipoamide-E <=> H+ + NADH + Enzyme N6-(lipoyl)lysine  (cytosol)
   Genes: NOEMGP_03850 or NOEMGP_05915

8. glycine:lipoylprotein oxidoreductase (decarboxylating and acceptor-aminomethylating), EC 1.4.4.2
   H+ + Glycine + Lipoylprotein <=> CO2 + S-Aminomethyldihydrolipoylprotein  (cytosol)
   Genes: NOEMGP_16120 and NOEMGP_16125

9. S-aminomethyldihydrolipoylprotein:(6S)-tetrahydrofolate aminomethyltransferase (ammonia-forming), EC 2.1.2.10
   Tetrahydrofolate + S-Aminomethyldihydrolipoylprotein => NH3 + 5-10-Methylenetetrahydrofolate + Dihydrolipolprotein  (cytosol)

10. dihydrolipoylprotein:NAD+ oxidoreductase, EC 1.8.1.4, 1.6.4.3
   NAD + Dihydrolipolprotein <=> H+ + NADH + Lipoylprotein  (cytosol)
   Genes: NOEMGP_03850 or NOEMGP_05915